Path2Models BMID000000140678: Glycolysis / Gluconeogenesis
Organism: Brevibacillus brevis (strain 47 / JCM 6285 / NBRC 100599)
46 reactions and 88 genes.
The model assigns no subsystems; reactions are grouped by the KEGG pathway of their KEGG reaction, so a group may be only a fragment of its pathway. Arrows are two-way because the pipeline did not curate directions.

reaction | equation | compartment | EC | gene rule | PMID
MNXR2184_i: D-fructose-1,6-bisphosphate D-glyceraldehyde-3-phosphate-lyase (glycerone-phosphate-forming) | D-fructofuranose 1,6-bisphosphate(4-) <-> D-glyceraldehyde 3-phosphate + glycerone phosphate | intracellular | 4.1.2.13 | BBR47_54890 or MetaCyc_GHYS_5662_MONOMER | -
MNXR2549_i: D-glyceraldehyde-3-phosphate:NAD+ oxidoreductase (phosphorylating) | H(+) + NADH(2-) + 3-phosphonato-D-glyceroyl phosphate(4-) <-> D-glyceraldehyde 3-phosphate + NAD(+) + phosphate | intracellular | 1.2.1.12, 1.2.1.13, 1.2.1.59 | BBR47_14090 or BBR47_52390 or MetaCyc_GHYS_1521_MONOMER or MetaCyc_GHYS_5403_MONOMER | -
MNXR5115_i: D-glyceraldehyde-3-phosphate aldose-ketose-isomerase | glycerone phosphate <-> D-glyceraldehyde 3-phosphate | intracellular | 5.3.1.1 | BBR47_52370 or MetaCyc_GHYS_5401_MONOMER | -
MNXR2550_i: D-glyceraldehyde-3-phosphate:NADP+ oxidoreductase (phosphorylating) | H(+) + 3-phosphonato-D-glyceroyl phosphate(4-) + NADPH <-> NADP(+) + D-glyceraldehyde 3-phosphate + phosphate | intracellular | 1.2.1.13, 1.2.1.59 | BBR47_14090 or BBR47_52390 | -
MNXR8399_i: D-glyceraldehyde-3-phosphate:ferredoxin oxidoreductase | 2 H(+) + 3-phospho-D-glycerate + 2 reduced ferredoxin <-> 2 oxidized ferredoxin + H2O + D-glyceraldehyde 3-phosphate | intracellular | 1.2.7.5, 1.2.7.6 | - | -
MNXR56605_i: pyruvate:ferredoxin 2-oxidoreductase (CoA-acetylating) | H(+) + CO(2) + reduced ferredoxin + acetyl-CoA(4-) <-> CoA + oxidized ferredoxin + pyruvate | intracellular | 1.2.7.-, 1.2.7.1 | BBR47_23680 or BBR47_27560 or BBR47_27570 or BBR47_27580 or BBR47_27590 or BBR47_32950 or BBR47_32960 or BBR47_32970 or BBR47_32980 or BBR47_51550 or BBR47_51560 or BBR47_51570 or BBR47_51580 | -
MNXR59103_i: pyruvate:thiamin diphosphate acetaldehydetransferase (decarboxylating) | H(+) + H(+) + pyruvate + Thiamine diphosphate <-> CO(2) + 2-Hydroxyethyl-ThPP | intracellular | 1.2.4.1, 2.2.1.6, 4.1.1.1 | BBR47_27560 or BBR47_27570 or BBR47_32970 or BBR47_32980 or BBR47_51570 or BBR47_51580 or BBR47_16180 or BBR47_16190 or BBR47_23680 or BBR47_27580 or BBR47_27590 or BBR47_32950 or BBR47_32960 or BBR47_51550 or BBR47_51560 or MetaCyc_GHYS_2381_MONOMER or MetaCyc_GHYS_3428_MONOMER or MetaCyc_GHYS_3429_MONOMER | -
MNXR59470_i: R03270 | H(+) + [Dihydrolipoyllysine-residue acetyltransferase] S-acetyldihydrolipoyllysine + Thiamine diphosphate <-> 2-Hydroxyethyl-ThPP + Enzyme N6-(lipoyl)lysine | intracellular | 1.2.4.1 | BBR47_27560 or BBR47_27570 or BBR47_32970 or BBR47_32980 or BBR47_51570 or BBR47_51580 or BBR47_23680 or BBR47_27580 or BBR47_27590 or BBR47_32950 or BBR47_32960 or BBR47_51550 or BBR47_51560 | -
MNXR60456_i: enzyme N6-(dihydrolipoyl)lysine:NAD+ oxidoreductase | H(+) + NADH(2-) + Enzyme N6-(lipoyl)lysine <-> dihydrolipoylprotein + NAD(+) | intracellular | 1.8.1.4 | BBR47_23680 or BBR47_27590 or BBR47_32950 or BBR47_51550 or BBR47_33890 or BBR47_33900 or BBR47_23690 or BBR47_23700 or BBR47_23710 or BBR47_27560 or BBR47_27570 or BBR47_27580 or BBR47_32960 or BBR47_32970 or BBR47_32980 or BBR47_51560 or BBR47_51570 or BBR47_51580 | -
MNXR15075_i: acetyl-CoA:enzyme N6-(dihydrolipoyl)lysine S-acetyltransferase | dihydrolipoylprotein + acetyl-CoA(4-) <-> CoA + [Dihydrolipoyllysine-residue acetyltransferase] S-acetyldihydrolipoyllysine | intracellular | 2.3.1.12 | BBR47_27580 or BBR47_32960 or BBR47_51560 or BBR47_23680 or BBR47_27560 or BBR47_27570 or BBR47_27590 or BBR47_32950 or BBR47_32970 or BBR47_32980 or BBR47_51550 or BBR47_51570 or BBR47_51580 | -
MNXR657_i: Acetaldehyde:NAD+ oxidoreductase | H2O + acetaldehyde + NAD(+) <-> 2 H(+) + NADH(2-) + acetate | intracellular | 1.17.1.4, 1.2.1.18, 1.2.1.19, 1.2.1.21, 1.2.1.22, 1.2.1.24, 1.2.1.28, 1.2.1.3, 1.2.1.31, 1.2.1.32, 1.2.1.36, 1.2.1.39, 1.2.1.41, 1.2.1.46, 1.2.1.47, 1.2.1.48, 1.2.1.5, 1.2.1.69, 1.2.1.8, 1.5.1.12 | BBR47_31150 or BBR47_43520 or BBR47_45610 or BBR47_56550 or MetaCyc_GHYS_2219_MONOMER or MetaCyc_GHYS_3148_MONOMER or MetaCyc_GHYS_4506_MONOMER or MetaCyc_GHYS_4717_MONOMER or MetaCyc_GHYS_5821_MONOMER or MetaCyc_GHYS_5926_MONOMER | -
MNXR453_i: Acetate:CoA ligase (AMP-forming) | diphosphate(3-) + AMP + acetyl-CoA(4-) <-> CoA + acetate + ATP | intracellular | 6.2.1.1 | BBR47_21120 or BBR47_25890 or MetaCyc_GHYS_2235_MONOMER or MetaCyc_GHYS_2717_MONOMER | -
MNXR658_i: Acetaldehyde:NADP+ oxidoreductase | H2O + NADP(+) + acetaldehyde <-> 2 H(+) + acetate + NADPH | intracellular | 1.2.1.3, 1.2.1.4, 1.2.1.5 | BBR47_31150 or BBR47_43520 or BBR47_45610 or BBR47_56550 | -
MNXR9724_i: Acetate:CoA ligase (ADP-forming) | CoA + acetate + ATP <-> acetyl-CoA(4-) + ADP + phosphate | intracellular | 6.2.1.13 | BBR47_21120 or BBR47_25890 | -
MNXR648_i: ethanol:NAD+ oxidoreductase | H(+) + NADH(2-) + acetaldehyde <-> ethanol + NAD(+) | intracellular | 1.1.1.1, 1.1.1.6, 1.1.1.71, 1.1.1.78 | BBR47_08010 or BBR47_46510 or MetaCyc_GHYS_1574_MONOMER or MetaCyc_GHYS_4811_MONOMER or MetaCyc_GHYS_4812_MONOMER | -
MNXR649_i: Ethanol:NADP+ oxidoreductase | H(+) + NADPH + acetaldehyde <-> ethanol + NADP(+) | intracellular | 1.1.1.1, 1.1.1.184, 1.1.1.191, 1.1.1.2, 1.1.1.21, 1.1.1.215, 1.1.1.263, 1.1.1.265, 1.1.1.283, 1.1.1.71, 1.1.1.72, 1.1.1.79, 1.1.1.91 | BBR47_08010 or BBR47_46510 | -
MNXR59803_i: ethanol:cytochrome c oxidoreductase | 2 H(+) + 2 ferrocytochrome c + acetaldehyde <-> 2 ferricytochrome c + ethanol | intracellular | 1.1.2.8 | BBR47_08010 or BBR47_46510 | -
MNXR61040_i: ethanol:cytochrome c oxidoreductase | 2 H(+) + 2 a reduced cytochrome cL + acetaldehyde <-> ethanol + 2 Cytochrome cL | intracellular | 1.1.2.7 | BBR47_08010 or BBR47_46510 | -
MNXR3215_i: (S)-Lactate:NAD+ oxidoreductase | H(+) + NADH(2-) + pyruvate <-> (S)-lactate + NAD(+) | intracellular | 1.1.1.27 | MetaCyc_GHYS_5786_MONOMER | -
MNXR4383_i: ATP:oxaloacetate carboxy-lyase (transphosphorylating;phosphoenolpyruvate-forming) | CO(2) + ADP + phosphoenolpyruvate <-> ATP + oxaloacetate | intracellular | 4.1.1.49 | BBR47_48590 or MetaCyc_GHYS_5019_MONOMER | -
MNXR55831_i: GTP:oxaloacetate carboxy-lyase (adding GTP;phosphoenolpyruvate-forming) | H(+) + oxaloacetate + GTP <-> CO(2) + GDP(2-) + phosphoenolpyruvate | intracellular | 4.1.1.32 | BBR47_48590 | -
MNXR57656_i: ITP:oxaloacetate carboxy-lyase (adding ITP; phosphoenolpyruvate-forming) | H(+) + CO(2) + phosphoenolpyruvate + IDP <-> ITP(3-) + oxaloacetate | intracellular | 4.1.1.32, 4.1.1.49 | BBR47_48590 | -
MNXR4545_i: ATP:pyruvate 2-O-phosphotransferase | pyruvate + ATP <-> H(+) + ADP + phosphoenolpyruvate | intracellular | 2.7.1.40 | BBR47_13840 or BBR47_24680 or BBR47_38090 or MetaCyc_GHYS_1496_MONOMER | -
MNXR1898_i: 2-phospho-D-glycerate hydro-lyase (phosphoenolpyruvate-forming) | H2O + phosphoenolpyruvate <-> 2-phospho-D-glycerate | intracellular | 4.2.1.11 | BBR47_52350 or MetaCyc_GHYS_5399_MONOMER | -
MNXR4195_i: 2-Phospho-D-glycerate 2,3-phosphomutase | 3-phospho-D-glycerate <-> 2-phospho-D-glycerate | intracellular | 5.4.2.1, 5.4.2.4 | BBR47_41540 or BBR47_51260 or BBR47_52360 or BBR47_52940 or MetaCyc_GHYS_4310_MONOMER or MetaCyc_GHYS_5400_MONOMER | -
MNXR39694_i: ATP:D-fructose-6-phosphate 1-phosphotransferase | H(+) + D-fructofuranose 1,6-bisphosphate(4-) + ADP <-> ATP + beta-D-fructofuranose 6-phosphate(2-) | intracellular | 2.7.1.11 | BBR47_13830 or BBR47_47960 or BBR47_54860 or MetaCyc_GHYS_1495_MONOMER | -
MNXR39683_i: D-Fructose-1,6-bisphosphate 1-phosphohydrolase | H2O + D-fructofuranose 1,6-bisphosphate(4-) <-> beta-D-fructofuranose 6-phosphate(2-) + phosphate | intracellular | 3.1.3.11 | BBR47_47960 or BBR47_54860 or BBR47_13830 or MetaCyc_GHYS_4956_MONOMER or MetaCyc_GHYS_5659_MONOMER | -
MNXR35757_i: alpha-D-Glucose 6-phosphate ketol-isomerase | beta-D-fructofuranose 6-phosphate(2-) <-> alpha-D-glucose 6-phosphate(2-) | intracellular | 5.3.1.9 | BBR47_08920 or BBR47_58110 or MetaCyc_GHYS_988_MONOMER or MetaCyc_GHYS_5984_MONOMER | -
MNXR15133_i: Protein-N(pai)-phosphohistidine:sugar N(pai)-phosphotransferase | 2 H(+) + alpha-D-glucose 6-phosphate(2-) + Protein histidine <-> D-glucopyranose + Protein N(pi)-phospho-L-histidine | intracellular | 2.7.1.69 | BBR47_00410 | -
MNXR15929_i: Protein-N(pai)-phosphohistidine:sugar N(pai)-phosphotransferase | 2 H(+) + arbutin 6-phosphate + Protein histidine <-> hydroquinone O-beta-D-glucopyranoside + Protein N(pi)-phospho-L-histidine | intracellular | 2.7.1.69 | BBR47_00410 | -
MNXR59641_i: Protein-N(pai)-phosphohistidine:sugar N(pai)-phosphotransferase | 2 H(+) + salicin-6-phosphate + Protein histidine <-> salicin + Protein N(pi)-phospho-L-histidine | intracellular | 2.7.1.69 | BBR47_00410 | -
MNXR34277_i: alpha-D-Glucose 1-phosphate 1,6-phosphomutase | alpha-D-glucose 6-phosphate(2-) <-> alpha-D-glucose 1-phosphate(2-) | intracellular | 5.4.2.10, 5.4.2.2, 5.4.2.5, 5.4.2.6, 5.4.2.8 | BBR47_17570 or MetaCyc_GHYS_1870_MONOMER | -
MNXR6501_i: alpha-D-Glucose 6-phosphate ketol-isomerase | alpha-D-glucose 6-phosphate(2-) <-> beta-D-glucose 6-phosphate(2-) | intracellular | 5.1.3.15, 5.3.1.9 | BBR47_08920 or BBR47_58110 | -
MNXR31472_i: D-glucose-6-phosphate aldose-ketose-isomerase | beta-D-fructofuranose 6-phosphate(2-) <-> beta-D-glucose 6-phosphate(2-) | intracellular | 5.3.1.9 | BBR47_08920 or BBR47_58110 or MetaCyc_GHYS_988_MONOMER or MetaCyc_GHYS_5984_MONOMER | -
MNXR5673_i: ATP:beta-D-glucose 6-phosphotransferase | H(+) + beta-D-glucose 6-phosphate(2-) + ADP <-> beta-D-glucose + ATP | intracellular | 2.7.1.1, 2.7.1.2 | BBR47_07070 or BBR47_17180 or BBR47_58090 or MetaCyc_GHYS_1831_MONOMER or MetaCyc_GHYS_800_MONOMER or MetaCyc_GHYS_5982_MONOMER | -
MNXR14975_i: Polyphosphate:D-glucose 6-phosphotransferase | beta-D-glucose + an oligophosphate <-> an oligophosphate + beta-D-glucose 6-phosphate(2-) | intracellular | 2.7.1.63 | BBR47_07070 or BBR47_17180 or BBR47_58090 | -
MNXR14977_i: Polyphosphate:D-glucose 6-phosphotransferase | an oligophosphate + alpha-D-glucose <-> an oligophosphate + alpha-D-glucose 6-phosphate(2-) | intracellular | 2.7.1.63 | BBR47_07070 or BBR47_17180 or BBR47_58090 | -
MNXR14890_i: ATP:alpha-D-glucose 6-phosphotransferase | H(+) + alpha-D-glucose 6-phosphate(2-) + ADP <-> ATP + alpha-D-glucose | intracellular | 2.7.1.1, 2.7.1.2 | BBR47_07070 or BBR47_17180 or BBR47_58090 | -
MNXR14892_i: alpha-D-Glucose 6-phosphate phosphohydrolase | H2O + alpha-D-glucose 6-phosphate(2-) <-> phosphate + alpha-D-glucose | intracellular | 3.1.3.9 | BBR47_07070 or BBR47_17180 or BBR47_58090 | -
MNXR18584_i: ADP:D-glucose 6-phosphotransferase | H(+) + AMP + alpha-D-glucose 6-phosphate(2-) <-> ADP + alpha-D-glucose | intracellular | 2.7.1.147 | BBR47_07070 or BBR47_17180 or BBR47_58090 | -
MNXR6549_i: D-glucose 1-epimerase | beta-D-glucose <-> alpha-D-glucose | intracellular | 5.1.3.3 | - | -
MNXR15930_i: Arbutin 6-phosphate glucohydrolase | H2O + arbutin 6-phosphate <-> hydroquinone + beta-D-glucose 6-phosphate(2-) | intracellular | 3.2.1.86 | BBR47_56630 or MetaCyc_GHYS_5836_MONOMER | -
MNXR54928_i: Salicin 6-phosphate glucohydrolase | H2O + salicin-6-phosphate <-> salicyl alcohol + beta-D-glucose 6-phosphate(2-) | intracellular | 3.2.1.86 | BBR47_56630 or MetaCyc_GHYS_5836_MONOMER | -
MNXR18585_i: ADP:D-glucose 6-phosphotransferase | H(+) + AMP + beta-D-glucose 6-phosphate(2-) <-> beta-D-glucose + ADP | intracellular | 2.7.1.147 | BBR47_07070 or BBR47_17180 or BBR47_58090 | -
MNXR39702_i: ADP:D-fructose-6-phosphate 1-phosphotransferase | H(+) + AMP + D-fructofuranose 1,6-bisphosphate(4-) <-> ADP + beta-D-fructofuranose 6-phosphate(2-) | intracellular | 2.7.1.146 | BBR47_13830 or BBR47_47960 or BBR47_54860 | -
MNXR4189_i: ATP:3-phospho-D-glycerate 1-phosphotransferase | 3-phosphonato-D-glyceroyl phosphate(4-) + ADP <-> 3-phospho-D-glycerate + ATP | intracellular | 2.7.2.3 | BBR47_52380 or MetaCyc_GHYS_5402_MONOMER | -

Genes: BBR47_54890, MetaCyc_GHYS_5662_MONOMER, BBR47_31150, BBR47_43520, BBR47_45610, BBR47_56550, MetaCyc_GHYS_2219_MONOMER, MetaCyc_GHYS_3148_MONOMER, MetaCyc_GHYS_4506_MONOMER, MetaCyc_GHYS_4717_MONOMER, MetaCyc_GHYS_5821_MONOMER, MetaCyc_GHYS_5926_MONOMER, BBR47_08010, BBR47_46510, MetaCyc_GHYS_1574_MONOMER, MetaCyc_GHYS_4811_MONOMER, MetaCyc_GHYS_4812_MONOMER, BBR47_27560, BBR47_27570, BBR47_32970, BBR47_32980, BBR47_51570, BBR47_51580, BBR47_16180, BBR47_16190, BBR47_23680, BBR47_27580, BBR47_27590, BBR47_32950, BBR47_32960, BBR47_51550, BBR47_51560, MetaCyc_GHYS_2381_MONOMER, MetaCyc_GHYS_3428_MONOMER, MetaCyc_GHYS_3429_MONOMER, BBR47_13840, BBR47_24680, BBR47_38090, MetaCyc_GHYS_1496_MONOMER, BBR47_52350, MetaCyc_GHYS_5399_MONOMER, BBR47_41540, BBR47_51260, BBR47_52360, BBR47_52940, MetaCyc_GHYS_4310_MONOMER, MetaCyc_GHYS_5400_MONOMER, BBR47_14090, BBR47_52390, MetaCyc_GHYS_1521_MONOMER, MetaCyc_GHYS_5403_MONOMER, BBR47_52370, MetaCyc_GHYS_5401_MONOMER, BBR47_13830, BBR47_47960, BBR47_54860, MetaCyc_GHYS_1495_MONOMER, MetaCyc_GHYS_4956_MONOMER, MetaCyc_GHYS_5659_MONOMER, BBR47_00410, BBR47_08920, BBR47_58110, MetaCyc_GHYS_988_MONOMER, MetaCyc_GHYS_5984_MONOMER, BBR47_17570, MetaCyc_GHYS_1870_MONOMER, BBR47_07070, BBR47_17180, BBR47_58090, MetaCyc_GHYS_1831_MONOMER, MetaCyc_GHYS_800_MONOMER, MetaCyc_GHYS_5982_MONOMER, BBR47_33890, BBR47_33900, BBR47_23690, BBR47_23700, BBR47_23710, BBR47_52380, MetaCyc_GHYS_5402_MONOMER, BBR47_56630, MetaCyc_GHYS_5836_MONOMER, BBR47_48590, MetaCyc_GHYS_5019_MONOMER, BBR47_21120, BBR47_25890, MetaCyc_GHYS_2235_MONOMER, MetaCyc_GHYS_2717_MONOMER, MetaCyc_GHYS_5786_MONOMER